A KEGG organism pathway
Organism: Streptococcus merionis (Prokaryotes > Bacteria > Bacilli > Streptococcus)
Derived from the reference map by orthology, which does not show that the pathway is active here.

Reaction sequence 1
1. Acetyl-[acyl-carrier protein] + Malonyl-[acyl-carrier protein] => Acetoacetyl-[acp]. Acetyl-[acyl-carrier protein] + Malonyl-[acyl-carrier protein] <=> Acetoacetyl-[acp] + CO2 + Acyl-carrier protein (R04355, EC 2.3.1.179). Catalysed by 3-oxoacyl-[acyl-carrier-protein] synthase II: fabF (SAMEA4412692_1674).
2. Acetoacetyl-[acp] => (3R)-3-Hydroxybutanoyl-[acyl-carrier protein]. (3R)-3-Hydroxybutanoyl-[acyl-carrier protein] + NADP+ <=> Acetoacetyl-[acp] + NADPH + H+ (R04533, EC 1.1.1.100). Catalysed by 3-oxoacyl-[acyl-carrier protein] reductase: fabG_1 (SAMEA4412692_0280), ucpA (SAMEA4412692_0620), fabG_2 (SAMEA4412692_1675).
3. (3R)-3-Hydroxybutanoyl-[acyl-carrier protein] => But-2-enoyl-[acyl-carrier protein]. (3R)-3-Hydroxybutanoyl-[acyl-carrier protein] <=> But-2-enoyl-[acyl-carrier protein] + H2O (R04428, EC 4.2.1.59). Catalysed by 3-hydroxyacyl-[acyl-carrier-protein] dehydratase: fabZ (SAMEA4412692_1672).
4. But-2-enoyl-[acyl-carrier protein] => Butyryl-[acp]. Butyryl-[acp] + NAD+ <=> But-2-enoyl-[acyl-carrier protein] + NADH + H+ (R04429, EC 1.3.1.9). Catalysed by enoyl-[acyl-carrier protein] reductase II: fabK (SAMEA4412692_1677).
5. Butyryl-[acp] + Malonyl-[acyl-carrier protein] => 3-Oxohexanoyl-[acp]. Butyryl-[acp] + Malonyl-[acyl-carrier protein] <=> 3-Oxohexanoyl-[acp] + CO2 + Acyl-carrier protein (R04952, EC 2.3.1.179). Catalysed by 3-oxoacyl-[acyl-carrier-protein] synthase II: fabF.
6. 3-Oxohexanoyl-[acp] => (3R)-3-Hydroxyhexanoyl-[acyl-carrier protein]. (3R)-3-Hydroxyhexanoyl-[acyl-carrier protein] + NADP+ <=> 3-Oxohexanoyl-[acp] + NADPH + H+ (R04953, EC 1.1.1.100). Catalysed by 3-oxoacyl-[acyl-carrier protein] reductase: fabG_1, ucpA, fabG_2.
7. (3R)-3-Hydroxyhexanoyl-[acyl-carrier protein] => trans-Hex-2-enoyl-[acp]. (3R)-3-Hydroxyhexanoyl-[acyl-carrier protein] <=> trans-Hex-2-enoyl-[acp] + H2O (R04954, EC 4.2.1.59). Catalysed by 3-hydroxyacyl-[acyl-carrier-protein] dehydratase: fabZ.
8. trans-Hex-2-enoyl-[acp] => Hexanoyl-[acp]. Hexanoyl-[acp] + NAD+ <=> trans-Hex-2-enoyl-[acp] + NADH + H+ (R04955, EC 1.3.1.9). Catalysed by enoyl-[acyl-carrier protein] reductase II: fabK.
9. Hexanoyl-[acp] + Malonyl-[acyl-carrier protein] => 3-Oxooctanoyl-[acp]. Hexanoyl-[acp] + Malonyl-[acyl-carrier protein] <=> 3-Oxooctanoyl-[acp] + CO2 + Acyl-carrier protein (R04957, EC 2.3.1.179). Catalysed by 3-oxoacyl-[acyl-carrier-protein] synthase II: fabF.
10. 3-Oxooctanoyl-[acp] => (3R)-3-Hydroxyoctanoyl-[acyl-carrier protein]. (3R)-3-Hydroxyoctanoyl-[acyl-carrier protein] + NADP+ <=> 3-Oxooctanoyl-[acp] + NADPH + H+ (R04536, EC 1.1.1.100). Catalysed by 3-oxoacyl-[acyl-carrier protein] reductase: fabG_1, ucpA, fabG_2.
11. (3R)-3-Hydroxyoctanoyl-[acyl-carrier protein] => trans-Oct-2-enoyl-[acp]. (3R)-3-Hydroxyoctanoyl-[acyl-carrier protein] <=> trans-Oct-2-enoyl-[acp] + H2O (R04537, EC 4.2.1.59). Catalysed by 3-hydroxyacyl-[acyl-carrier-protein] dehydratase: fabZ.
12. trans-Oct-2-enoyl-[acp] => Octanoyl-[acp]. Octanoyl-[acp] + NAD+ <=> trans-Oct-2-enoyl-[acp] + NADH + H+ (R04958, EC 1.3.1.9). Catalysed by enoyl-[acyl-carrier protein] reductase II: fabK.
13. Octanoyl-[acp] + Malonyl-[acyl-carrier protein] => 3-Oxodecanoyl-[acp]. Octanoyl-[acp] + Malonyl-[acyl-carrier protein] <=> 3-Oxodecanoyl-[acp] + CO2 + Acyl-carrier protein (R04960, EC 2.3.1.179). Catalysed by 3-oxoacyl-[acyl-carrier-protein] synthase II: fabF.
14. 3-Oxodecanoyl-[acp] => (3R)-3-Hydroxydecanoyl-[acyl-carrier protein]. (3R)-3-Hydroxydecanoyl-[acyl-carrier protein] + NADP+ <=> 3-Oxodecanoyl-[acp] + NADPH (R04534, EC 1.1.1.100). Catalysed by 3-oxoacyl-[acyl-carrier protein] reductase: fabG_1, ucpA, fabG_2.
15. (3R)-3-Hydroxydecanoyl-[acyl-carrier protein] => trans-Dec-2-enoyl-[acp]. (3R)-3-Hydroxydecanoyl-[acyl-carrier protein] <=> trans-Dec-2-enoyl-[acp] + H2O (R04535, EC 4.2.1.59). Catalysed by 3-hydroxyacyl-[acyl-carrier-protein] dehydratase: fabZ.
16. trans-Dec-2-enoyl-[acp] => Decanoyl-[acp]. Decanoyl-[acp] + NAD+ <=> trans-Dec-2-enoyl-[acp] + NADH + H+ (R04961, EC 1.3.1.9). Catalysed by enoyl-[acyl-carrier protein] reductase II: fabK.
17. Decanoyl-[acp] + Malonyl-[acyl-carrier protein] => 3-Oxododecanoyl-[acp]. Decanoyl-[acp] + Malonyl-[acyl-carrier protein] <=> 3-Oxododecanoyl-[acp] + CO2 + Acyl-carrier protein (R04963, EC 2.3.1.179). Catalysed by 3-oxoacyl-[acyl-carrier-protein] synthase II: fabF.
18. 3-Oxododecanoyl-[acp] => (3R)-3-Hydroxydodecanoyl-[acyl-carrier protein]. (3R)-3-Hydroxydodecanoyl-[acyl-carrier protein] + NADP+ <=> 3-Oxododecanoyl-[acp] + NADPH + H+ (R04964, EC 1.1.1.100). Catalysed by 3-oxoacyl-[acyl-carrier protein] reductase: fabG_1, ucpA, fabG_2.
19. (3R)-3-Hydroxydodecanoyl-[acyl-carrier protein] => trans-Dodec-2-enoyl-[acp]. (3R)-3-Hydroxydodecanoyl-[acyl-carrier protein] <=> trans-Dodec-2-enoyl-[acp] + H2O (R04965, EC 4.2.1.59). Catalysed by 3-hydroxyacyl-[acyl-carrier-protein] dehydratase: fabZ.
20. trans-Dodec-2-enoyl-[acp] => Dodecanoyl-[acyl-carrier protein]. Dodecanoyl-[acyl-carrier protein] + NAD+ <=> trans-Dodec-2-enoyl-[acp] + NADH + H+ (R04724, EC 1.3.1.9). Catalysed by enoyl-[acyl-carrier protein] reductase II: fabK.
21. Dodecanoyl-[acyl-carrier protein] + Malonyl-[acyl-carrier protein] => 3-Oxotetradecanoyl-[acp]. Dodecanoyl-[acyl-carrier protein] + Malonyl-[acyl-carrier protein] <=> 3-Oxotetradecanoyl-[acp] + CO2 + Acyl-carrier protein (R04726, EC 2.3.1.179). Catalysed by 3-oxoacyl-[acyl-carrier-protein] synthase II: fabF.
22. 3-Oxotetradecanoyl-[acp] => (3R)-3-Hydroxytetradecanoyl-[acyl-carrier protein]. (3R)-3-Hydroxytetradecanoyl-[acyl-carrier protein] + NADP+ <=> 3-Oxotetradecanoyl-[acp] + NADPH + H+ (R04566, EC 1.1.1.100). Catalysed by 3-oxoacyl-[acyl-carrier protein] reductase: fabG_1, ucpA, fabG_2.
23. (3R)-3-Hydroxytetradecanoyl-[acyl-carrier protein] => trans-Tetradec-2-enoyl-[acp]. (3R)-3-Hydroxytetradecanoyl-[acyl-carrier protein] <=> trans-Tetradec-2-enoyl-[acp] + H2O (R04568, EC 4.2.1.59). Catalysed by 3-hydroxyacyl-[acyl-carrier-protein] dehydratase: fabZ.
24. trans-Tetradec-2-enoyl-[acp] => Tetradecanoyl-[acp]. Tetradecanoyl-[acp] + NAD+ <=> trans-Tetradec-2-enoyl-[acp] + NADH + H+ (R04966, EC 1.3.1.9). Catalysed by enoyl-[acyl-carrier protein] reductase II: fabK.
25. Tetradecanoyl-[acp] + Malonyl-[acyl-carrier protein] => 3-Oxohexadecanoyl-[acp]. Tetradecanoyl-[acp] + Malonyl-[acyl-carrier protein] <=> 3-Oxohexadecanoyl-[acp] + CO2 + Acyl-carrier protein (R04968, EC 2.3.1.179). Catalysed by 3-oxoacyl-[acyl-carrier-protein] synthase II: fabF.
26. 3-Oxohexadecanoyl-[acp] => (3R)-3-Hydroxypalmitoyl-[acyl-carrier protein]. (3R)-3-Hydroxypalmitoyl-[acyl-carrier protein] + NADP+ <=> 3-Oxohexadecanoyl-[acp] + NADPH + H+ (R04543, EC 1.1.1.100). Catalysed by 3-oxoacyl-[acyl-carrier protein] reductase: fabG_1, ucpA, fabG_2.
27. (3R)-3-Hydroxypalmitoyl-[acyl-carrier protein] => trans-Hexadec-2-enoyl-[acp]. (3R)-3-Hydroxypalmitoyl-[acyl-carrier protein] <=> trans-Hexadec-2-enoyl-[acp] + H2O (R04544, EC 4.2.1.59). Catalysed by 3-hydroxyacyl-[acyl-carrier-protein] dehydratase: fabZ.
28. trans-Hexadec-2-enoyl-[acp] => Hexadecanoyl-[acp]. Hexadecanoyl-[acp] + NAD+ <=> trans-Hexadec-2-enoyl-[acp] + NADH + H+ (R04969, EC 1.3.1.9). Catalysed by enoyl-[acyl-carrier protein] reductase II: fabK.

Reaction sequence 2 (genes listed for only part of it)
1. Acetyl-CoA => Malonyl-CoA. ATP + Acetyl-CoA + HCO3- <=> ADP + Orthophosphate + Malonyl-CoA (R00742, EC 6.4.1.2). Catalysed by acetyl-CoA carboxylase, biotin carboxylase subunit: accC (SAMEA4412692_1671); acetyl-CoA carboxylase carboxyl transferase subunit alpha: accA (SAMEA4412692_1669); acetyl-CoA carboxylase carboxyl transferase subunit beta: accD (SAMEA4412692_1670); acetyl-CoA carboxylase biotin carboxyl carrier protein: accB (SAMEA4412692_1673).
2. Malonyl-CoA => Malonyl-[acyl-carrier protein]. Malonyl-CoA + Acyl-carrier protein <=> CoA + Malonyl-[acyl-carrier protein] (R01626, EC 2.3.1.39). Catalysed by [acyl-carrier-protein] S-malonyltransferase: fabD (SAMEA4412692_1676).
3. From the substrate of step 1: Acetyl-CoA => Acetyl-[acyl-carrier protein]. Reaction R01624. No gene is listed for this step.
4. Acetyl-[acyl-carrier protein] + Malonyl-[acyl-carrier protein] => Acetoacetyl-[acp]. Reaction R04355 (fabF), as in step 1 of reaction sequence 1.
* Alternative to steps 3-4: Acetyl-CoA + Malonyl-[acyl-carrier protein] => Acetoacetyl-[acp]. Acetyl-CoA + Malonyl-[acyl-carrier protein] <=> Acetoacetyl-[acp] + CoA + CO2 (R10707, EC 2.3.1.180). Catalysed by 3-oxoacyl-[acyl-carrier-protein] synthase III: fabH2 (SAMEA4412692_1679).

Further reactions
* 3-Oxohexanoyl-CoA <=> Butanoyl-CoA + Acetyl-CoA. Acetyl-CoA + Butanoyl-CoA <=> CoA + 3-Oxohexanoyl-CoA (R01177, EC 2.3.1.9). Catalysed by acetyl-CoA C-acetyltransferase: thlA (SAMEA4412692_0739), SAMEA4412692_0893.
* Acetoacetyl-CoA <=> Acetyl-CoA. 2 Acetyl-CoA <=> CoA + Acetoacetyl-CoA (R00238, EC 2.3.1.9). Catalysed by acetyl-CoA C-acetyltransferase: thlA, SAMEA4412692_0893.
* Hexadecanoyl-[acp] => 3-Oxostearoyl-[acp]. Hexadecanoyl-[acp] + Malonyl-[acyl-carrier protein] <=> 3-Oxostearoyl-[acp] + Acyl-carrier protein + CO2 (R07762, EC 2.3.1.179). Catalysed by 3-oxoacyl-[acyl-carrier-protein] synthase II: fabF.
* 3-Oxostearoyl-[acp] => (3R)-3-Hydroxyoctadecanoyl-[acyl-carrier protein]. 3-Oxostearoyl-[acp] + NADPH + H+ <=> (3R)-3-Hydroxyoctadecanoyl-[acyl-carrier protein] + NADP+ (R07763, EC 1.1.1.100). Catalysed by 3-oxoacyl-[acyl-carrier protein] reductase: fabG_1, ucpA, fabG_2.
* (3R)-3-Hydroxyoctadecanoyl-[acyl-carrier protein] => (2E)-Octadecenoyl-[acp]. (3R)-3-Hydroxyoctadecanoyl-[acyl-carrier protein] <=> (2E)-Octadecenoyl-[acp] + H2O (R07764, EC 2.3.1.-, 4.2.1.-). Catalysed by 3-hydroxyacyl-[acyl-carrier-protein] dehydratase: fabZ.
* (2E)-Octadecenoyl-[acp] => Octadecanoyl-[acyl-carrier protein]. (2E)-Octadecenoyl-[acp] + NADH + H+ <=> Octadecanoyl-[acyl-carrier protein] + NAD+ (R07765, EC 1.3.1.9). Catalysed by enoyl-[acyl-carrier protein] reductase II: fabK.

Name of this pathway: Fatty acid metabolism - Streptococcus merionis
KEGG pathway smen01212
Class: Pathway map

Modules complete in this genome
* Fatty acid biosynthesis, initiation (M00082)
* Fatty acid biosynthesis, elongation (M00083)
